Organism: Rattus norvegicus
Category: Metabolic

## Summary
A triglyceride (TG, triacylglycerol, TAG, or triacylglyceride) is an ester derived from glycerol and three fatty acids. Triglycerides are the main constituents of body fat in humans and other animals, as well as vegetable fat. They are also present in the blood to enable the bidirectional transference of adipose fat and blood glucose from the liver, and are a major component of human skin oils (Wikipedia). De novo biosynthesis of triglycerides is also known as the phosphatidic acid pathway, and it is mainly associated with the liver and adipose tissue. All membrane-localized enzymes are coloured dark green in the image. First, dihydroxyacetone phosphate (or glycerone phosphate) from glycolysis is used by the cytosolic enzyme glycerol-3-phosphate dehydrogenase [NAD(+)] to synthesize sn-glycerol 3-phosphate. Second, the mitochondrial outer membrane enzyme glycerol-3-phosphate acyltransferase esterifies an acyl-group to the sn-1 position of sn-glycerol 3-phosphate to form 1-acyl-sn-glycerol 3-phosphate (lysophosphatidic acid or LPA). The next three steps are localized to the endoplasmic reticulum membrane. The enzyme 1-acyl-sn-glycerol-3-phosphate acyltransferase converts LPA into phosphatidic acid (1,2-diacyl-sn-glycerol 3-phosphate) by esterifying an acyl-group to the sn-2 position of the glycerol backbone. Next, magnesium-dependent phosphatidate phosphatase catalyzes the conversion of phosphatidic acid into diacylglycerol. Last, the enzyme diacylglycerol O-acyltransferase synthesizes triacylglycerol from diacylglycerol and a fatty acyl-CoA.

## Proteins
Glycerol-3-phosphate dehydrogenase [NAD(+)] (Gpd1l, D3ZAP9); Glycerol-3-phosphate acyltransferase 2, mitochondrial (Gpat2, D3ZI76); 1-acylglycerol-3-phosphate O-acyltransferase 1; Lipin 2; Diacylglycerol O-acyltransferase 1 (Dgat1, Q9ERM3)

## Metabolites
Anteisoheneicosanoyl-CoA; Coenzyme A; DG(a-21:0/i-16:0/0:0); Dihydroxyacetone phosphate; Glycerol 3-phosphate; Hydrogen Ion; Isohexadecanoyl-CoA; Isotetracosanoyl-CoA; LPA(a-21:0/0:0); NAD; NADH; PA(a-21:0/i-16:0); Phosphate; TG(a-21:0/i-16:0/i-24:0); Water

## Reactions
1. NADH + Dihydroxyacetone phosphate + Hydrogen Ion => NAD + Glycerol 3-phosphate; catalysed by Glycerol-3-phosphate dehydrogenase [NAD(+)], cytoplasmic (Gpd1l)
2. Anteisoheneicosanoyl-CoA + Glycerol 3-phosphate => Coenzyme A + LPA(a-21:0/0:0); catalysed by Glycerol-3-phosphate acyltransferase 2, mitochondrial (Gpat2)
3. Transport: LPA(a-21:0/0:0) [Mitochondrial Outer Membrane] => LPA(a-21:0/0:0) [Endoplasmic Reticulum Membrane]
4. Isohexadecanoyl-CoA + LPA(a-21:0/0:0) => Coenzyme A + PA(a-21:0/i-16:0); catalysed by 1-acylglycerol-3-phosphate O-acyltransferase 1
5. Water + PA(a-21:0/i-16:0) => DG(a-21:0/i-16:0/0:0) + Phosphate; catalysed by Lipin 2
6. Isotetracosanoyl-CoA + DG(a-21:0/i-16:0/0:0) => Coenzyme A + TG(a-21:0/i-16:0/i-24:0); catalysed by Diacylglycerol O-acyltransferase (Dgat1)

## Linked pathways
Glycolysis via Dihydroxyacetone phosphate

Pathway: De Novo Triacylglycerol Biosynthesis TG(a-21:0/i-16:0/i-24:0) (SMP0106931, PW107972)